Metabolic pathways - Paraburkholderia caffeinilytica (part 7 of 9)
KEGG pathway pcaf01100
Organism: Paraburkholderia caffeinilytica (Prokaryotes > Bacteria > Betaproteobacteria > Paraburkholderia)
Genes are placed on KEGG's reference pathway by orthology. The organism may not use every step.

Further reactions:
  trans,trans-Farnesyl diphosphate <=> Squalene. 2 trans,trans-Farnesyl diphosphate + NADPH + H+ <=> Squalene + 2 Diphosphate + NADP+ (R06223, EC 2.5.1.21). Catalysed by farnesyl-diphosphate farnesyltransferase: DSC91_000414.
  Long-chain acyl-[acyl-carrier protein] <=> 5'-Methylthioadenosine. Acyl-[acyl-carrier protein] + S-Adenosyl-L-methionine <=> Acyl-carrier protein + 5'-Methylthioadenosine + N-Acyl-L-homoserine lactone (R08940, EC 2.3.1.184). Catalysed by acyl homoserine lactone synthase: DSC91_000514.
  Succinate semialdehyde <=> 2,4-Dihydroxyhept-2-enedioate. Succinate semialdehyde + Pyruvate <=> 2,4-Dihydroxyhept-2-enedioate (R01647, EC 4.1.2.52). Catalysed by 4-hydroxy-2-oxoheptanedioate aldolase: DSC91_002996, DSC91_007698.
  2-Methylpropanoyl-CoA <=> 2-Methylprop-2-enoyl-CoA. 2-Methylpropanoyl-CoA + Acceptor <=> 2-Methylprop-2-enoyl-CoA + Reduced acceptor (R02661, EC 1.3.8.1, 1.3.8.7). Catalysed by butyryl-CoA dehydrogenase: DSC91_005623; acyl-CoA dehydrogenase: DSC91_002536, DSC91_003586, DSC91_006433, DSC91_006952, DSC91_007216.
  2-Methylprop-2-enoyl-CoA <=> (S)-3-Hydroxyisobutyryl-CoA. 2-Methylprop-2-enoyl-CoA + H2O <=> (S)-3-Hydroxyisobutyryl-CoA (R04224, EC 4.2.1.17). Catalysed by enoyl-CoA hydratase: DSC91_004905; 3-hydroxyacyl-CoA dehydrogenase / enoyl-CoA hydratase / 3-hydroxybutyryl-CoA epimerase: DSC91_007227.
  (S)-3-Hydroxyisobutyrate <=> (S)-Methylmalonate semialdehyde. (S)-3-Hydroxyisobutyrate + NAD+ <=> (S)-Methylmalonate semialdehyde + NADH + H+ (R05066, EC 1.1.1.31). Catalysed by 3-hydroxyisobutyrate dehydrogenase: DSC91_001195, DSC91_001865.
  (S)-Methylmalonate semialdehyde <=> Propanoyl-CoA. (S)-Methylmalonate semialdehyde + CoA + NAD+ <=> Propanoyl-CoA + CO2 + NADH + H+ (R00935, EC 1.2.1.27). Catalysed by malonate-semialdehyde dehydrogenase (acetylating) / methylmalonate-semialdehyde dehydrogenase: DSC91_001194, DSC91_001871, DSC91_005315.
  (S)-Methylmalonate semialdehyde <=> Methylmalonate. (S)-Methylmalonate semialdehyde + NAD+ + H2O <=> Methylmalonate + NADH + H+ (R03869, EC 1.2.1.3). Catalysed by aldehyde dehydrogenase (NAD+): DSC91_000274, DSC91_001042, DSC91_002261, DSC91_003327.
  (S)-Methylmalonate semialdehyde <=> L-3-Aminoisobutanoate. L-Alanine + (S)-Methylmalonate semialdehyde <=> Pyruvate + L-3-Aminoisobutanoate (R04187, EC 2.6.1.18). Catalysed by beta-alanine--pyruvate transaminase: DSC91_000573.
  2-Methylpropanoyl-CoA <=> [Dihydrolipoyllysine-residue (2-methylpropanoyl)transferase] S-(2-methylpropanoyl)dihydrolipoyllysine. 2-Methylpropanoyl-CoA + Enzyme N6-(dihydrolipoyl)lysine <=> CoA + [Dihydrolipoyllysine-residue (2-methylpropanoyl)transferase] S-(2-methylpropanoyl)dihydrolipoyllysine (R02662, EC 2.3.1.168). Catalysed by 2-oxoisovalerate dehydrogenase E2 component (dihydrolipoyl transacylase): DSC91_003200.
  D-Phenylalanine <=> Phenylpyruvate. D-Phenylalanine + H2O + Quinone <=> Phenylpyruvate + Ammonia + Hydroquinone (R01374, EC 1.4.5.1). Catalysed by D-amino-acid dehydrogenase: DSC91_000095, DSC91_001372, DSC91_001487, DSC91_005007.
  Phenylpyruvate <=> 2-Hydroxyphenylacetate. Phenylpyruvate + Oxygen <=> 2-Hydroxyphenylacetate + CO2 (R01372, EC 1.13.11.27). Catalysed by 4-hydroxyphenylpyruvate dioxygenase: DSC91_000124, DSC91_005090.
  D-Phenylalanine <=> Phenylpyruvate. D-Phenylalanine + 2-Oxoglutarate <=> Phenylpyruvate + D-Glutamate (R01582, EC 2.6.1.21). Catalysed by D-alanine transaminase: DSC91_005665.
  2-Phenylacetamide <=> Phenylacetic acid. 2-Phenylacetamide + H2O <=> Phenylacetic acid + Ammonia (R02540, EC 3.5.1.4). Catalysed by amidase: DSC91_000489, DSC91_003399, DSC91_007571.
  Phenylacetic acid <=> Phenylacetaldehyde. Phenylacetaldehyde + NAD+ + H2O <=> Phenylacetic acid + NADH + H+ (R02536, EC 1.2.1.39). Catalysed by phenylacetaldehyde dehydrogenase: DSC91_001959.
  Benzene-1,2,4-triol <=> 2-Maleylacetate. Benzene-1,2,4-triol + Oxygen <=> 2-Maleylacetate (R03891, EC 1.13.11.37). Catalysed by hydroxyquinol 1,2-dioxygenase: DSC91_001049, DSC91_003620, DSC91_007502.
  Benzene-1,2,4-triol <=> 3-Hydroxy-cis,cis-muconate. Benzene-1,2,4-triol + Oxygen <=> 3-Hydroxy-cis,cis-muconate (R04061, EC 1.13.11.37). Catalysed by hydroxyquinol 1,2-dioxygenase: DSC91_001049, DSC91_003620, DSC91_007502.
  3-Fumarylpyruvate <=> Fumarate + Pyruvate. 3-Fumarylpyruvate + H2O <=> Fumarate + Pyruvate (R01085, EC 3.7.1.20). Catalysed by fumarylpyruvate hydrolase: DSC91_005743.
  L-Phenylalanine <=> N-Acetyl-L-phenylalanine. Acetyl-CoA + L-Phenylalanine <=> CoA + N-Acetyl-L-phenylalanine (R00693, EC 2.3.1.53). Catalysed by L-phenylalanine/L-methionine N-acetyltransferase: DSC91_006571.
  L-Phenylalanine <=> L-Tyrosine. Tetrahydrobiopterin + L-Phenylalanine + Oxygen <=> Dihydrobiopterin + L-Tyrosine + H2O (R01795, EC 1.14.16.1). Catalysed by phenylalanine-4-hydroxylase: DSC91_005319.
  4-Hydroxyphenylacetaldehyde <=> 4-Hydroxyphenylacetate. 4-Hydroxyphenylacetaldehyde + NAD+ + H2O <=> 4-Hydroxyphenylacetate + NADH + H+ (R02695, EC 1.2.1.39). Catalysed by phenylacetaldehyde dehydrogenase: DSC91_001959.
  4-Hydroxyphenylacetate <=> 3,4-Dihydroxyphenylacetate. 4-Hydroxyphenylacetate + Oxygen + NADH + H+ <=> 3,4-Dihydroxyphenylacetate + NAD+ + H2O (R02698, EC 1.14.14.9). Catalysed by flavin reductase (NADH): DSC91_003402.
  Mandelonitrile <=> Prunasin. Prunasin + H2O <=> Mandelonitrile + D-Glucose (R02558, EC 3.2.1.21). Catalysed by beta-glucosidase: DSC91_007184.
  Prunasin <=> Amygdalin. Prunasin + D-Glucose <=> Amygdalin + H2O (R02985, EC 3.2.1.21). Catalysed by beta-glucosidase: DSC91_007184.
  Quercetin <=> Isoquercitrin. Isoquercitrin + H2O <=> Quercetin + beta-D-Glucose (R13065, EC 3.2.1.21). Catalysed by beta-glucosidase: DSC91_007184.
  Itaconate <=> Itaconyl-CoA. ATP + Itaconate + CoA <=> ADP + Orthophosphate + Itaconyl-CoA (R02404, EC 6.2.1.5). Catalysed by succinyl-CoA synthetase alpha subunit: DSC91_004708; succinyl-CoA synthetase beta subunit: DSC91_004709.
  Glycerone phosphate <=> Methylglyoxal. Glycerone phosphate <=> Methylglyoxal + Orthophosphate (R01016, EC 4.2.3.3). Catalysed by methylglyoxal synthase: DSC91_006365.
  2-Deoxy-5-keto-D-gluconic acid 6-phosphate <=> 2-Deoxy-5-keto-D-gluconic acid. 2-Deoxy-5-keto-D-gluconic acid + ATP <=> 2-Deoxy-5-keto-D-gluconic acid 6-phosphate + ADP (R05661, EC 2.7.1.92). Catalysed by 5-dehydro-2-deoxygluconokinase: DSC91_004175.
  D-Ribulose 5-phosphate <=> D-Ribulose. ATP + D-Ribulose <=> ADP + D-Ribulose 5-phosphate (R01526, EC 2.7.1.16). Catalysed by ribulokinase: DSC91_004644.
  GTP <=> Guanosine 3'-diphosphate 5'-triphosphate. ATP + GTP <=> AMP + Guanosine 3'-diphosphate 5'-triphosphate (R00429, EC 2.7.6.5). Catalysed by GTP pyrophosphokinase: DSC91_004127.
  Guanosine 3'-diphosphate 5'-triphosphate <=> Guanosine 3',5'-bis(diphosphate). Guanosine 3'-diphosphate 5'-triphosphate + H2O <=> Guanosine 3',5'-bis(diphosphate) + Orthophosphate (R03409, EC 3.6.1.11, 3.6.1.40). Catalysed by exopolyphosphatase / guanosine-5'-triphosphate,3'-diphosphate pyrophosphatase: DSC91_004235.
  GDP <=> GTP. GTP + Pyruvate <=> GDP + Phosphoenolpyruvate (R00430, EC 2.7.1.40). Catalysed by pyruvate kinase: DSC91_004691.
  GTP <=> 3',5'-Cyclic GMP. GTP <=> 3',5'-Cyclic GMP + Diphosphate (R00434, EC 4.6.1.1). Catalysed by adenylate cyclase: DSC91_001337, DSC91_002722.
  Guanine <=> GMP. GMP + Diphosphate <=> Guanine + 5-Phospho-alpha-D-ribose 1-diphosphate (R01229, EC 2.4.2.8). Catalysed by hypoxanthine phosphoribosyltransferase: DSC91_004860.
  Xanthine <=> Xanthosine 5'-phosphate. Xanthosine 5'-phosphate + Diphosphate <=> Xanthine + 5-Phospho-alpha-D-ribose 1-diphosphate (R02142, EC 2.4.2.8). Catalysed by hypoxanthine phosphoribosyltransferase: DSC91_004860.
  Xanthosine 5'-phosphate <=> Xanthosine. Xanthosine 5'-phosphate + H2O <=> Xanthosine + Orthophosphate (R02719, EC 3.1.3.5). Catalysed by 5'-nucleotidase: DSC91_005810; 5'/3'-nucleotidase: DSC91_001321.
  Xanthosine <=> Xanthine. Xanthosine + Orthophosphate <=> Xanthine + alpha-D-Ribose 1-phosphate (R02297, EC 2.4.2.1). Catalysed by purine/pyrimidine-nucleoside phosphorylase: DSC91_002177.
  3-Methylxanthine <=> Theophylline. Theophylline + NADH + H+ + Oxygen <=> 3-Methylxanthine + NAD+ + Formaldehyde + H2O (R07973, EC 1.14.13.178). Catalysed by methylxanthine N1-demethylase: DSC91_007649.
  3-Methylxanthine <=> Theophylline. Theophylline + NADPH + H+ + Oxygen <=> 3-Methylxanthine + NADP+ + Formaldehyde + H2O (R07974, EC 1.14.13.178). Catalysed by methylxanthine N1-demethylase: DSC91_007649.
  Xanthine <=> 1-Methylxanthine. 1-Methylxanthine + NADH + H+ + Oxygen <=> Xanthine + NAD+ + Formaldehyde + H2O (R07969, EC 1.14.13.178). Catalysed by methylxanthine N1-demethylase: DSC91_007649.
  Xanthine <=> 1-Methylxanthine. 1-Methylxanthine + NADPH + H+ + Oxygen <=> Xanthine + NADP+ + Formaldehyde + H2O (R07970, EC 1.14.13.178). Catalysed by methylxanthine N1-demethylase: DSC91_007649.
  Deoxyguanosine <=> dGMP. dGMP + H2O <=> Deoxyguanosine + Orthophosphate (R01968, EC 3.1.3.5). Catalysed by 5'-nucleotidase: DSC91_005810; 5'/3'-nucleotidase: DSC91_001321.
  Dihydrofolate <=> Folate. Dihydrofolate + NAD+ <=> Folate + NADH + H+ (R02235, EC 1.5.1.3). Catalysed by dihydrofolate reductase: DSC91_004357.
  Folate <=> Tetrahydrofolate. Tetrahydrofolate + 2 NAD+ <=> Folate + 2 NADH + 2 H+ (R00937, EC 1.5.1.3). Catalysed by dihydrofolate reductase: DSC91_004357.
  Tetrahydrofolate <=> 10-Formyltetrahydrofolate. 10-Formyltetrahydrofolate + H2O <=> Formate + Tetrahydrofolate (R00944, EC 3.5.1.10). Catalysed by formyltetrahydrofolate deformylase: DSC91_001496, DSC91_005776.
  Tetrahydrofolate <=> 10-Formyltetrahydrofolate. L-Methionyl-tRNA + 10-Formyltetrahydrofolate <=> Tetrahydrofolate + N-Formylmethionyl-tRNA (R03940, EC 2.1.2.9). Catalysed by methionyl-tRNA formyltransferase: DSC91_005463, DSC91_007050.
  Tetrahydrofolate <=> 5,10-Methenyltetrahydrofolate. 5'-Phosphoribosylglycinamide + 5,10-Methenyltetrahydrofolate + H2O <=> 5'-Phosphoribosyl-N-formylglycinamide + Tetrahydrofolate (R04326, EC 2.1.2.2). Catalysed by phosphoribosylglycinamide formyltransferase 1: DSC91_004562.
  Folate <=> Tetrahydrofolate. Tetrahydrofolate + 2 NADP+ <=> Folate + 2 NADPH + 2 H+ (R00940, EC 1.5.1.3). Catalysed by dihydrofolate reductase: DSC91_004357.
  Dihydrofolate <=> Folate. Dihydrofolate + NADP+ <=> Folate + NADPH + H+ (R02236, EC 1.5.1.3). Catalysed by dihydrofolate reductase: DSC91_004357.
  L-Methionine <=> Methanethiol. O-Acetyl-L-homoserine + Methanethiol <=> L-Methionine + Acetate (R00651, EC 2.5.1.49). Catalysed by O-acetylhomoserine (thiol)-lyase: DSC91_004141.
  Methanethiol <=> Hydrogen sulfide. Methanethiol + Oxygen + H2O <=> Hydrogen sulfide + Formaldehyde + Hydrogen peroxide (R01851, EC 1.8.3.4). Catalysed by methanethiol oxidase: DSC91_003528.
  Thiosulfate <=> Sulfite. Thiosulfate + Cyanide ion <=> Sulfite + Thiocyanate (R01931, EC 2.8.1.1). Catalysed by thiosulfate/3-mercaptopyruvate sulfurtransferase: DSC91_002815.
  Sulfate <=> Adenylyl sulfate. ADP + Sulfate <=> Orthophosphate + Adenylyl sulfate (R00530, EC 2.7.7.5). Catalysed by sulfate adenylyltransferase (ADP) / ATP adenylyltransferase: DSC91_000339.
  Adenylyl sulfate <=> P1,P4-Bis(5'-adenosyl)tetraphosphate. Adenylyl sulfate + ATP <=> Sulfate + P1,P4-Bis(5'-adenosyl)tetraphosphate (R01618, EC 2.7.7.53). Catalysed by sulfate adenylyltransferase (ADP) / ATP adenylyltransferase: DSC91_000339.
  P1,P4-Bis(5'-adenosyl)tetraphosphate <=> ADP. P1,P4-Bis(5'-adenosyl)tetraphosphate + H2O <=> 2 ADP (R00125, EC 3.6.1.41). Catalysed by bis(5'-nucleosyl)-tetraphosphatase (symmetrical): DSC91_006039.
  AMP <=> Adenine. AMP + H2O <=> Adenine + D-Ribose 5-phosphate (R00182, EC 3.2.2.4). Catalysed by AMP nucleosidase: DSC91_002825.
  AMP <=> Adenosine. ATP + Adenosine <=> ADP + AMP (R00185, EC 2.7.1.20). Catalysed by adenosine kinase: DSC91_004848.
  Adenosine <=> Adenine. Adenosine + Orthophosphate <=> Adenine + alpha-D-Ribose 1-phosphate (R01561, EC 2.4.2.1). Catalysed by purine-nucleoside/S-methyl-5'-thioadenosine phosphorylase / adenosine deaminase: DSC91_007097; purine/pyrimidine-nucleoside phosphorylase: DSC91_002177.
  P1,P4-Bis(5'-adenosyl)tetraphosphate <=> ADP. ADP + ATP <=> Orthophosphate + P1,P4-Bis(5'-adenosyl)tetraphosphate (R00126, EC 2.7.7.53). Catalysed by sulfate adenylyltransferase (ADP) / ATP adenylyltransferase: DSC91_000339.
  ATP <=> 3',5'-Cyclic AMP. ATP <=> 3',5'-Cyclic AMP + Diphosphate (R00089, EC 4.6.1.1). Catalysed by adenylate cyclase: DSC91_001337, DSC91_002722.
  3',5'-Cyclic AMP <=> AMP. 3',5'-Cyclic AMP + H2O <=> AMP (R00191, EC 3.1.4.53). Catalysed by 3',5'-cyclic-AMP phosphodiesterase: DSC91_003378.
  dATP <=> dADP. dATP + Pyruvate <=> dADP + Phosphoenolpyruvate (R01138, EC 2.7.1.40). Catalysed by pyruvate kinase: DSC91_004691.
  dADP <=> dAMP. ATP + dAMP <=> ADP + dADP (R01547, EC 2.7.4.3). Catalysed by adenylate kinase: DSC91_004609.
  dAMP <=> Deoxyadenosine. dAMP + H2O <=> Deoxyadenosine + Orthophosphate (R02088, EC 3.1.3.5). Catalysed by 5'-nucleotidase: DSC91_005810; 5'/3'-nucleotidase: DSC91_001321.
  Sulfite <=> Sulfate. Sulfite + Quinone + H2O <=> Sulfate + Hydroquinone (R11487, EC 1.8.5.6). Catalysed by sulfite dehydrogenase (quinone) subunit SoeA: DSC91_001647; sulfite dehydrogenase (quinone) subunit SoeB: DSC91_001646; sulfite dehydrogenase (quinone) subunit SoeC: DSC91_001645.
  Dimethyl sulfone <=> Methanesulfonic acid. Dimethyl sulfone + 2 Reduced FMN + 2 Oxygen <=> Methanesulfonic acid + Formaldehyde + 2 FMN + 2 H2O (R10203, EC 1.14.14.35). Catalysed by dimethylsulfone monooxygenase: DSC91_000134.
  Methanesulfonic acid <=> Sulfite. Methanesulfonic acid + Reduced FMN + Oxygen <=> FMN + Sulfite + H2O + Formaldehyde (R10206, EC 1.14.14.34, 1.14.14.5). Catalysed by FMN reductase: DSC91_000135; alkanesulfonate monooxygenase: DSC91_001381, DSC91_006992.
  L-Methionine <=> L-Methionine S-oxide. L-Methionine + Thioredoxin disulfide + H2O <=> L-Methionine S-oxide + Thioredoxin (R02025, EC 1.8.4.14). Catalysed by L-methionine (R)-S-oxide reductase: DSC91_006343.
  Cob(I)yrinate a,c diamide <=> Adenosyl cobyrinate a,c diamide. Cob(I)yrinate a,c diamide + ATP <=> Adenosyl cobyrinate a,c diamide + Triphosphate (R05220, EC 2.5.1.17). Catalysed by cob(I)alamin adenosyltransferase: DSC91_001577.
  Hypoxanthine <=> Adenine. Adenine + H2O <=> Hypoxanthine + Ammonia (R01244, EC 3.5.4.2). Catalysed by adenine deaminase: DSC91_004436.
  IMP <=> Hypoxanthine. IMP + Diphosphate <=> Hypoxanthine + 5-Phospho-alpha-D-ribose 1-diphosphate (R01132, EC 2.4.2.8). Catalysed by hypoxanthine phosphoribosyltransferase: DSC91_004860.
  3-Methyl-2-oxobutanoic acid <=> [Dihydrolipoyllysine-residue (2-methylpropanoyl)transferase] S-(2-methylpropanoyl)dihydrolipoyllysine. 3-Methyl-2-oxobutanoic acid + Enzyme N6-(lipoyl)lysine <=> [Dihydrolipoyllysine-residue (2-methylpropanoyl)transferase] S-(2-methylpropanoyl)dihydrolipoyllysine + CO2 (R01701, EC 1.2.4.4). Catalysed by 2-oxoisovalerate dehydrogenase E1 component subunit alpha: DSC91_003197; 2-oxoisovalerate dehydrogenase E1 component subunit beta: DSC91_003199.
  2-Oxobutanoate <=> 2-(alpha-Hydroxypropyl)thiamine diphosphate. 2-Oxobutanoate + Thiamin diphosphate <=> 2-(alpha-Hydroxypropyl)thiamine diphosphate + CO2 (R10996, EC 1.2.4.4). Catalysed by 2-oxoisovalerate dehydrogenase E1 component subunit alpha: DSC91_003197; 2-oxoisovalerate dehydrogenase E1 component subunit beta: DSC91_003199.
  2-(alpha-Hydroxypropyl)thiamine diphosphate <=> Enzyme N6-(S-propyldihydrolipoyl)lysine. 2-(alpha-Hydroxypropyl)thiamine diphosphate + Enzyme N6-(lipoyl)lysine <=> Enzyme N6-(S-propyldihydrolipoyl)lysine + Thiamin diphosphate (R10997, EC 1.2.4.4). Catalysed by 2-oxoisovalerate dehydrogenase E1 component subunit alpha: DSC91_003197; 2-oxoisovalerate dehydrogenase E1 component subunit beta: DSC91_003199.
  (S)-3-Methyl-2-oxopentanoic acid <=> [Dihydrolipoyllysine-residue (2-methylpropanoyl)transferase] S-(2-methylbutanoyl)dihydrolipoyllysine. (S)-3-Methyl-2-oxopentanoic acid + Enzyme N6-(lipoyl)lysine <=> [Dihydrolipoyllysine-residue (2-methylpropanoyl)transferase] S-(2-methylbutanoyl)dihydrolipoyllysine + CO2 (R04225, EC 1.2.4.4). Catalysed by 2-oxoisovalerate dehydrogenase E1 component subunit alpha: DSC91_003197; 2-oxoisovalerate dehydrogenase E1 component subunit beta: DSC91_003199.
  (S)-2-Methylbutanoyl-CoA <=> [Dihydrolipoyllysine-residue (2-methylpropanoyl)transferase] S-(2-methylbutanoyl)dihydrolipoyllysine. (S)-2-Methylbutanoyl-CoA + Enzyme N6-(dihydrolipoyl)lysine <=> CoA + [Dihydrolipoyllysine-residue (2-methylpropanoyl)transferase] S-(2-methylbutanoyl)dihydrolipoyllysine (R03174, EC 2.3.1.168). Catalysed by 2-oxoisovalerate dehydrogenase E2 component (dihydrolipoyl transacylase): DSC91_003200.
  D-Fructose <=> D-Fructose 6-phosphate. ATP + D-Fructose <=> ADP + D-Fructose 6-phosphate (R00760, EC 2.7.1.4). Catalysed by fructokinase: DSC91_003667, DSC91_005590.
  D-Fructose 1-phosphate <=> Glycerone phosphate. D-Fructose 1-phosphate <=> Glycerone phosphate + D-Glyceraldehyde (R02568, EC 4.1.2.13). Catalysed by fructose-bisphosphate aldolase, class I: DSC91_001361; fructose-bisphosphate aldolase, class II: DSC91_004690.
  D-Mannose <=> D-Mannose 6-phosphate. Protein N(pi)-phospho-L-histidine + D-Mannose <=> Protein histidine + D-Mannose 6-phosphate (R02630, EC 2.7.1.191). Catalysed by mannose PTS system EIIA component: DSC91_005697.
  alpha-D-Glucose <=> beta-D-Glucose (R01602, EC 5.1.3.3). Catalysed by aldose 1-epimerase: DSC91_002645, DSC91_004822, DSC91_007318.
  CTP <=> CMP. CTP + H2O <=> CMP + Diphosphate (R00515, EC 3.6.1.-). Catalysed by nucleoside triphosphate pyrophosphatase: DSC91_006354.
  CMP <=> Cytidine. CMP + H2O <=> Cytidine + Orthophosphate (R00511, EC 3.1.3.5). Catalysed by 5'-nucleotidase: DSC91_005810; 5'/3'-nucleotidase: DSC91_001321.
  Cytidine <=> Uridine. Cytidine + H2O <=> Uridine + Ammonia (R01878, EC 3.5.4.5). Catalysed by cytidine deaminase: DSC91_000622.
  Uracil <=> Cytosine. Cytosine + H2O <=> Uracil + Ammonia (R00974, EC 3.5.4.1). Catalysed by cytosine/creatinine deaminase: DSC91_003959.
  Uracil <=> Pseudouridine 5'-phosphate. Uracil + D-Ribose 5-phosphate <=> Pseudouridine 5'-phosphate + H2O (R01055, EC 4.2.1.70). Catalysed by pseudouridylate synthase: DSC91_003288.
  Cytidine <=> Cytosine. Cytidine + Orthophosphate <=> Cytosine + alpha-D-Ribose 1-phosphate (R02296, EC 2.4.2.2). Catalysed by purine/pyrimidine-nucleoside phosphorylase: DSC91_002177.
  CDP <=> CMP. ATP + CMP <=> ADP + CDP (R00512, EC 2.7.4.25). Catalysed by CMP/dCMP kinase: DSC91_004399.
  dCTP <=> dUTP. dCTP + H2O <=> dUTP + Ammonia (R02325, EC 3.5.4.13). Catalysed by dCTP deaminase: DSC91_006165.
  dUDP <=> dUMP. ATP + dUMP <=> ADP + dUDP (R02098, EC 2.7.4.9). Catalysed by dTMP kinase: DSC91_007417.
  D-Lysine <=> 6-Amino-2-oxohexanoate. D-Lysine + 2-Oxo acid <=> 6-Amino-2-oxohexanoate + D-Amino acid (R02851, EC 2.6.1.21). Catalysed by D-alanine transaminase: DSC91_005665.
  Cadaverine <=> 5-Aminopentanal. Cadaverine + H2O + Oxygen <=> 5-Aminopentanal + Ammonia + Hydrogen peroxide (R06740, EC 1.4.3.21). Catalysed by primary-amine oxidase: DSC91_007712.
  L-Pipecolate <=> Delta1-Piperideine-2-carboxylate. L-Pipecolate + NAD+ <=> Delta1-Piperideine-2-carboxylate + NADH + H+ (R02201, EC 1.5.1.1). Catalysed by 1-piperideine-2-carboxylate/1-pyrroline-2-carboxylate reductase [NAD(P)H]: DSC91_001681.
  L-Serine <=> D-Serine (R00589, EC 5.1.1.10). Catalysed by amino-acid racemase: DSC91_003960.
  D-Serine <=> Pyruvate. D-Serine <=> Pyruvate + Ammonia (R00221, EC 4.3.1.18). Catalysed by D-serine dehydratase: DSC91_005805.
  L-Serine <=> Dehydroalanine. L-Serine <=> Dehydroalanine + H2O (R00590, EC 4.3.1.17). Catalysed by L-serine dehydratase: DSC91_001521, DSC91_005279; L-serine/L-threonine ammonia-lyase: DSC91_003292.
  L-Serine <=> 5,10-Methylenetetrahydromethanopterin. L-Serine + 5,6,7,8-Tetrahydromethanopterin <=> 5,10-Methylenetetrahydromethanopterin + Glycine + H2O (R09099, EC 2.1.2.1). Catalysed by glycine hydroxymethyltransferase: DSC91_001506, DSC91_005938.
  D-Glycerate <=> 2-Hydroxy-3-oxopropanoate. D-Glycerate + NAD+ <=> 2-Hydroxy-3-oxopropanoate + NADH + H+ (R01745, EC 1.1.1.60). Catalysed by 2-hydroxy-3-oxopropionate reductase: DSC91_001740, DSC91_007029.
  D-Glycerate <=> 2-Hydroxy-3-oxopropanoate. D-Glycerate + NADP+ <=> 2-Hydroxy-3-oxopropanoate + NADPH + H+ (R01747, EC 1.1.1.60). Catalysed by 2-hydroxy-3-oxopropionate reductase: DSC91_001740, DSC91_007029.
  Chitobiose <=> N-Acetyl-D-glucosamine. Chitobiose + H2O <=> 2 N-Acetyl-D-glucosamine (R00022, EC 3.2.1.52). Catalysed by beta-N-acetylhexosaminidase: DSC91_004286.
  Protoporphyrin <=> Magnesium protoporphyrin. ATP + Protoporphyrin + Magnesium cation + H2O <=> ADP + Orthophosphate + Magnesium protoporphyrin + 2 H+ (R03877, EC 6.6.1.1). Catalysed by magnesium chelatase subunit I: DSC91_001572.
  Heme <=> Heme O. Heme + H2O + trans,trans-Farnesyl diphosphate <=> Heme O + Diphosphate (R07411, EC 2.5.1.141). Catalysed by heme o synthase: DSC91_005722.
  Heme O <=> Heme A. Heme O + H2O + 2 Acceptor <=> Heme A + 2 Reduced acceptor (R07412, EC 1.17.99.9). Catalysed by heme a synthase: DSC91_005721.
  L-Proline <=> 1-Pyrroline-2-carboxylate. L-Proline + NAD+ <=> 1-Pyrroline-2-carboxylate + NADH + H+ (R01246, EC 1.5.1.1). Catalysed by 1-piperideine-2-carboxylate/1-pyrroline-2-carboxylate reductase [NAD(P)H]: DSC91_001681.
  L-Proline <=> 1-Pyrroline-2-carboxylate. L-Proline + NADP+ <=> 1-Pyrroline-2-carboxylate + NADPH + H+ (R01249, EC 1.5.1.1). Catalysed by 1-piperideine-2-carboxylate/1-pyrroline-2-carboxylate reductase [NAD(P)H]: DSC91_001681.
  Hydroxyproline <=> L-1-Pyrroline-3-hydroxy-5-carboxylate. Hydroxyproline + NAD+ <=> L-1-Pyrroline-3-hydroxy-5-carboxylate + NADH + H+ (R03291, EC 1.5.1.2). Catalysed by pyrroline-5-carboxylate reductase: DSC91_001982, DSC91_005887.
  Hydroxyproline <=> L-1-Pyrroline-3-hydroxy-5-carboxylate. Hydroxyproline + NADP+ <=> L-1-Pyrroline-3-hydroxy-5-carboxylate + NADPH + H+ (R03293, EC 1.5.1.2). Catalysed by pyrroline-5-carboxylate reductase: DSC91_001982, DSC91_005887.
  L-Proline <=> D-Proline (R01255, EC 5.1.1.4). Catalysed by proline racemase: DSC91_001682.
  alpha-D-Ribose 1-phosphate <=> D-Ribose 5-phosphate (R01057, EC 5.4.2.2). Catalysed by phosphomannomutase / phosphoglucomutase: DSC91_006083.
  UMP <=> UTP. UTP + H2O <=> UMP + Diphosphate (R00662, EC 3.6.1.-). Catalysed by nucleoside triphosphate pyrophosphatase: DSC91_006354; UTP pyrophosphatase: DSC91_004006.
  UMP <=> Uridine. UMP + H2O <=> Uridine + Orthophosphate (R00963, EC 3.1.3.5). Catalysed by 5'-nucleotidase: DSC91_005810; 5'/3'-nucleotidase: DSC91_001321.
  UMP <=> Uracil. UMP + Diphosphate <=> Uracil + 5-Phospho-alpha-D-ribose 1-diphosphate (R00966, EC 2.4.2.9). Catalysed by uracil phosphoribosyltransferase: DSC91_006363; pyrimidine operon attenuation protein / uracil phosphoribosyltransferase: DSC91_006034.
  Thiamin diphosphate <=> Thiamin monophosphate. Thiamin diphosphate + H2O <=> Thiamin monophosphate + Orthophosphate (R00615, EC 3.6.1.-). Catalysed by ribosome biogenesis GTPase / thiamine phosphate phosphatase: DSC91_004364.
  Thiamin diphosphate <=> Thiamin triphosphate. Thiamin diphosphate + ADP <=> Thiamin triphosphate + AMP (R11319, EC 2.7.4.3). Catalysed by adenylate kinase: DSC91_004609.
  1-Phosphatidyl-D-myo-inositol <=> Inositol 1-phosphate. 1-Phosphatidyl-D-myo-inositol + H2O <=> Inositol 1-phosphate + 1,2-Diacyl-sn-glycerol (R03332, EC 3.1.4.3, 4.6.1.13). Catalysed by phospholipase C: DSC91_000417, DSC91_001552, DSC91_002123, DSC91_003106, DSC91_004082, DSC91_006686; 1-phosphatidylinositol phosphodiesterase: DSC91_001206.
  Inositol 1-phosphate <=> myo-Inositol. Inositol 1-phosphate + H2O <=> myo-Inositol + Orthophosphate (R01185, EC 3.1.3.25). Catalysed by myo-inositol-1(or 4)-monophosphatase: DSC91_003869.
  myo-Inositol <=> 2,4,6/3,5-Pentahydroxycyclohexanone. myo-Inositol + NAD+ <=> 2,4,6/3,5-Pentahydroxycyclohexanone + NADH + H+ (R01183, EC 1.1.1.18). Catalysed by myo-inositol 2-dehydrogenase / D-chiro-inositol 1-dehydrogenase: DSC91_004169, DSC91_007504.
  2,4,6/3,5-Pentahydroxycyclohexanone <=> 3D-3,5/4-Trihydroxycyclohexane-1,2-dione. 2,4,6/3,5-Pentahydroxycyclohexanone <=> 3D-3,5/4-Trihydroxycyclohexane-1,2-dione + H2O (R02782, EC 4.2.1.44). Catalysed by inosose dehydratase: DSC91_004177.
  3D-3,5/4-Trihydroxycyclohexane-1,2-dione <=> 5-Deoxy-D-glucuronate. 3D-3,5/4-Trihydroxycyclohexane-1,2-dione + H2O <=> 5-Deoxy-D-glucuronate (R08603, EC 3.7.1.22). Catalysed by 3D-(3,5/4)-trihydroxycyclohexane-1,2-dione acylhydrolase (decyclizing): DSC91_004176.
  5-Deoxy-D-glucuronate <=> 2-Deoxy-5-keto-D-gluconic acid (R08503, EC 5.3.1.30). Catalysed by 5-deoxy-glucuronate isomerase: DSC91_004178.
  Menaquinone <=> Menaquinol. Menaquinone + H+ + NADH <=> Menaquinol + NAD+ (R02964, EC 1.6.5.2). Catalysed by NAD(P)H dehydrogenase (quinone): DSC91_003723; NAD(P)H dehydrogenase (quinone): DSC91_001006, DSC91_002233, DSC91_003612, DSC91_004145, DSC91_005098.
  4-Hydroxybenzoate <=> 4-Hydroxybenzaldehyde. 4-Hydroxybenzaldehyde + NAD+ + H2O <=> 4-Hydroxybenzoate + NADH + H+ (R01293, EC 1.2.1.28). Catalysed by benzaldehyde dehydrogenase (NAD): DSC91_000814, DSC91_002448, DSC91_006854.
  4-Hydroxybenzoate <=> 3,4-Dihydroxybenzoate. 4-Hydroxybenzoate + Oxygen + NADPH + H+ <=> 3,4-Dihydroxybenzoate + NADP+ + H2O (R01298, EC 1.14.13.2). Catalysed by p-hydroxybenzoate 3-monooxygenase: DSC91_003438.
  2-Polyprenyl-6-methoxyphenol <=> 2-Polyprenyl-6-methoxy-1,4-benzoquinone. 2-Polyprenyl-6-methoxyphenol + Oxygen <=> 2-Polyprenyl-6-methoxy-1,4-benzoquinone + H2O (R08773, EC 1.14.13.-). Catalysed by 2-octaprenyl-6-methoxyphenol hydroxylase: DSC91_004757.
  2-Polyprenyl-6-methoxy-1,4-benzoquinone <=> 2-Polyprenyl-3-methyl-6-methoxy-1,4-benzoquinone. 2-Polyprenyl-6-methoxy-1,4-benzoquinone + S-Adenosyl-L-methionine <=> 2-Polyprenyl-3-methyl-6-methoxy-1,4-benzoquinone + S-Adenosyl-L-homocysteine (R08774). Catalysed by demethylmenaquinone methyltransferase / 2-methoxy-6-polyprenyl-1,4-benzoquinol methylase: DSC91_005816.
  2-Polyprenyl-3-methyl-6-methoxy-1,4-benzoquinone <=> 2-Polyprenyl-3-methyl-5-hydroxy-6-methoxy-1,4-benzoquinone. 2-Polyprenyl-3-methyl-6-methoxy-1,4-benzoquinone + Reduced acceptor + Oxygen <=> 2-Polyprenyl-3-methyl-5-hydroxy-6-methoxy-1,4-benzoquinone + Acceptor + H2O (R08775, EC 1.14.13.-). Catalysed by 3-demethoxyubiquinol 3-hydroxylase: DSC91_004899.
  Links Ubiquinol and Ubiquinone. 2 Ubiquinol + Oxygen + 4 H+ <=> 2 Ubiquinone + 2 H2O + 4 H+ (R11325, EC 7.1.1.7). Catalysed by cytochrome bd ubiquinol oxidase subunit I: DSC91_001146, DSC91_001745, DSC91_005735; cytochrome bd ubiquinol oxidase subunit II: DSC91_001147, DSC91_001746, DSC91_005734.
  Links Ubiquinol and Ubiquinone. 2 Ubiquinol + Oxygen + 8 H+ <=> 2 Ubiquinone + 2 H2O + 8 H+ (R11335, EC 7.1.1.3). Catalysed by cytochrome o ubiquinol oxidase subunit II: DSC91_001562; cytochrome o ubiquinol oxidase subunit I: DSC91_001561.
  meso-2,6-Diaminoheptanedioate <=> UDP-N-acetylmuramoyl-L-alanyl-gamma-D-glutamyl-meso-2,6-diaminopimelate. ATP + UDP-N-acetylmuramoyl-L-alanyl-D-glutamate + meso-2,6-Diaminoheptanedioate <=> ADP + Orthophosphate + UDP-N-acetylmuramoyl-L-alanyl-gamma-D-glutamyl-meso-2,6-diaminopimelate (R02788, EC 6.3.2.13). Catalysed by UDP-N-acetylmuramoyl-L-alanyl-D-glutamate--2,6-diaminopimelate ligase: DSC91_004894.
  UDP-N-acetylmuramoyl-L-alanyl-gamma-D-glutamyl-meso-2,6-diaminopimelate <=> UDP-N-acetylmuramoyl-L-alanyl-D-glutamyl-6-carboxy-L-lysyl-D-alanyl-D-alanine. ATP + UDP-N-acetylmuramoyl-L-alanyl-gamma-D-glutamyl-meso-2,6-diaminopimelate + D-Alanyl-D-alanine <=> ADP + Orthophosphate + UDP-N-acetylmuramoyl-L-alanyl-D-glutamyl-6-carboxy-L-lysyl-D-alanyl-D-alanine (R04617, EC 6.3.2.10). Catalysed by UDP-N-acetylmuramoyl-tripeptide--D-alanyl-D-alanine ligase: DSC91_004893.
  UDP-N-acetylmuramoyl-L-alanyl-D-glutamyl-6-carboxy-L-lysyl-D-alanyl-D-alanine <=> Undecaprenyl-diphospho-N-acetylmuramoyl-L-alanyl-D-glutamyl-meso-2,6-diaminopimeloyl-D-alanyl-D-alanine. UDP-N-acetylmuramoyl-L-alanyl-D-glutamyl-6-carboxy-L-lysyl-D-alanyl-D-alanine + di-trans,poly-cis-Undecaprenyl phosphate <=> UMP + Undecaprenyl-diphospho-N-acetylmuramoyl-L-alanyl-D-glutamyl-meso-2,6-diaminopimeloyl-D-alanyl-D-alanine (R05630, EC 2.7.8.13). Catalysed by phospho-N-acetylmuramoyl-pentapeptide-transferase: DSC91_004892.
  Undecaprenyl-diphospho-N-acetylmuramoyl-L-alanyl-D-glutamyl-meso-2,6-diaminopimeloyl-D-alanyl-D-alanine <=> Undecaprenyl-diphospho-N-acetylmuramoyl-(N-acetylglucosamine)-L-alanyl-D-glutamyl-meso-2,6-diaminopimeloyl-D-alanyl-D-alanine. Undecaprenyl-diphospho-N-acetylmuramoyl-L-alanyl-D-glutamyl-meso-2,6-diaminopimeloyl-D-alanyl-D-alanine + UDP-N-acetyl-alpha-D-glucosamine <=> Undecaprenyl-diphospho-N-acetylmuramoyl-(N-acetylglucosamine)-L-alanyl-D-glutamyl-meso-2,6-diaminopimeloyl-D-alanyl-D-alanine + UDP (R05032, EC 2.4.1.227). Catalysed by UDP-N-acetylglucosamine--N-acetylmuramyl-(pentapeptide) pyrophosphoryl-undecaprenol N-acetylglucosamine transferase: DSC91_004889.
  Sucrose <=> D-Glucose + D-Fructose. Sucrose + H2O <=> D-Fructose + D-Glucose (R00801, EC 3.2.1.20). Catalysed by alpha-glucosidase: DSC91_003831.
  alpha,alpha-Trehalose <=> D-Glucose. alpha,alpha-Trehalose + H2O <=> 2 D-Glucose (R00010, EC 3.2.1.28). Catalysed by alpha,alpha-trehalase: DSC91_001318.
  UDP-glucose <=> alpha,alpha'-Trehalose 6-phosphate. UDP-glucose + alpha-D-Glucose 6-phosphate <=> UDP + alpha,alpha'-Trehalose 6-phosphate (R02737, EC 2.4.1.15). Catalysed by trehalose 6-phosphate synthase: DSC91_004269, DSC91_006254, DSC91_007424.
  alpha,alpha'-Trehalose 6-phosphate <=> alpha,alpha-Trehalose. alpha,alpha'-Trehalose 6-phosphate + H2O <=> alpha,alpha-Trehalose + Orthophosphate (R02778, EC 3.1.3.12). Catalysed by trehalose 6-phosphate phosphatase: DSC91_004270.
  UDP-glucose <=> Cellulose. UDP-glucose + Cellulose <=> UDP + Cellulose (R02889, EC 2.4.1.12). Catalysed by cellulose synthase (UDP-forming): DSC91_001895.
  Cellobiose <=> D-Glucose. Cellobiose + H2O <=> 2 D-Glucose (R00306, EC 3.2.1.21). Catalysed by beta-glucosidase: DSC91_007184.
  Cellodextrin <=> Cellobiose. Cellodextrin + (n-2) H2O <=> (n-2) D-Glucose + Cellobiose (R02887, EC 3.2.1.21). Catalysed by beta-glucosidase: DSC91_007184.
  beta-D-Glucoside <=> D-Glucose. beta-D-Glucoside + H2O <=> D-Glucose + ROH (R03527, EC 3.2.1.21). Catalysed by beta-glucosidase: DSC91_007184.
  D-Glucuronolactone <=> D-Glucarate. D-Glucuronolactone + NAD+ + 2 H2O <=> D-Glucarate + NADH + H+ (R02957, EC 1.2.1.3). Catalysed by aldehyde dehydrogenase (NAD+): DSC91_000274, DSC91_001042, DSC91_002261, DSC91_003327.
  D-Glucarate <=> 5-Dehydro-4-deoxy-D-glucarate. D-Glucarate <=> 5-Dehydro-4-deoxy-D-glucarate + H2O (R02752, EC 4.2.1.40). Catalysed by glucarate dehydratase: DSC91_000464.
